bin_7_unicycler (gzampieri/coco_paper): Valine, leucine and isoleucine degradation
Organism: an organism or community that the file does not name
3 reactions and 1 gene.
The model file names no subsystems; reactions are grouped by the subsystem or pathway that their identifiers have in BiGG, VMH, KEGG or MetaCyc, so a group may be only a fragment of its pathway.

1. 2-oxoisovalerate dehydrogenase (acylating; 4-methyl-2-oxopentaoate) (OIVD1r), EC 1.2.1.25
   4-Methyl-2-oxopentanoate + CoA + NAD+ -> CO2 + NADH + Isovaleryl-CoA  (cytosol)
   Genes: bin_7_unicycler__2_225

2. 2-oxoisovalerate dehydrogenase (acylating; 3-methyl-2-oxobutanoate) (OIVD2), EC 1.2.1.25
   3-Methyl-2-oxobutanoate + CoA + NAD+ -> CO2 + NADH + Isobutyryl-CoA  (cytosol)
   Genes: bin_7_unicycler__2_225

3. 2-oxoisovalerate dehydrogenase (acylating; 3-methyl-2-oxopentanoate) (OIVD3), EC 1.2.1.25
   (S)-3-Methyl-2-oxopentanoate + CoA + NAD+ -> CO2 + NADH + 2-Methylbutanoyl-CoA  (cytosol)
   Genes: bin_7_unicycler__2_225